Model Exported from COBRA Toolbox (emilpaulitz/PCM): Phenylalanine, tyrosine and tryptophan biosynthesis
Organism: an organism or community that the file does not name
16 reactions and 20 genes.

1. L-arogenate:NADP+ oxidoreductase (R00733), EC 1.3.1.78
   NADP+ + Arogenate → NADPH + CO2, carbon dioxide + L-Tyrosine  (chloroplast)
   Genes: ATAre_6_1G24410

2. prephenate hydro-lyase (decarboxylating; phenylpyruvate-forming) (R01373), EC 4.2.1.91, 4.2.1.51
   H+, proton + Prephenate ⇌ H2O, water + CO2, carbon dioxide + Phenylpyruvate  (chloroplast)
   Genes: ATAre_6_1G17040 or ATAre_6_2G26930 or ATAre_6_3G16850 or ATAre_6_5G29350

3. chorismate pyruvate-lyase (amino-accepting; anthranilate-forming) (R00985), EC 4.1.3.27
   Ammonia + Chorismate ⇌ H2O, water + Pyruvate + H+, proton + Anthranilate  (chloroplast)
   Genes: ATAre_6_5G56050

4. (1S,2R)-1-C-(indol-3-yl)glycerol 3-phosphate D-glyceraldehyde-3-phosphate-lyase (R02340), EC 4.2.1.20, 4.1.2.8
   Indoleglycerol phosphate ⇌ 2 H+, proton + Glyceraldehyde 3-phosphate + Indole  (chloroplast)
   Genes: (ATAre_6_3G49780 and (ATAre_6_4G34090 or ATAre_6_5G53010)) or (ATAre_6_3G49780 and (ATAre_6_4G34090 or ATAre_6_5G53010))

5. N-(5-Phospho-beta-D-ribosyl)anthranilate ketol-isomerase (R03509), EC 5.3.1.24
   3 H+, proton + N-(5-Phospho-D-ribosyl)anthranilate → 1-(2-Carboxyphenylamino)-1-deoxy-D-ribulose 5-phosphate  (chloroplast)
   Genes: ATAre_6_1G16550 or ATAre_6_1G36100 or ATAre_6_5G14340

6. 1-(2-Carboxyphenylamino)-1-deoxy-D-ribulose-5-phosphate carboxy-lyase(cyclizing) (R03508), EC 4.1.1.48
   1-(2-Carboxyphenylamino)-1-deoxy-D-ribulose 5-phosphate → H2O, water + CO2, carbon dioxide + Indoleglycerol phosphate  (chloroplast)

7. L-serine hydro-lyase [adding 1-C-(indol-3-yl)glycerol 3-phosphate; L-tryptophan and glyceraldehyde-3-phosphate-forming] (R02722), EC 4.2.1.20
   Serine + Indoleglycerol phosphate → H2O, water + L-Tryptophan + 2 H+, proton + Glyceraldehyde 3-phosphate  (chloroplast)
   Genes: (ATAre_6_3G49780 and (ATAre_6_4G34090 or ATAre_6_5G53010)) or (ATAre_6_3G49780 and (ATAre_6_4G34090 or ATAre_6_5G53010))

8. AGN dehydratase (AGNDA_h), EC 4.2.1.91
   H+, proton + Arogenate → H2O, water + CO2, carbon dioxide + Phenylalanine  (chloroplast)
   Genes: ATAre_6_1G17040 or ATAre_6_2G26930 or ATAre_6_3G16850 or ATAre_6_5G29350

9. L-Phenylalanine:2-oxoglutarate aminotransferase (R00694), EC 2.6.1.1, 2.6.1.9
   alpha-Ketoglutarate, 2-Oxoglutarate + Phenylalanine ⇌ Glutamate + Phenylpyruvate  (chloroplast)
   Genes: ATAre_6_2G21880 or ATAre_6_4G38950

10. L-arogenate:2-oxoglutarate aminotransferase (R07276), EC 2.6.1.79
   alpha-Ketoglutarate, 2-Oxoglutarate + Arogenate ⇌ Glutamate + Prephenate  (chloroplast)
   Genes: ATAre_6_2G21880

11. Chorismate pyruvatemutase (R01715), EC 5.4.99.5
   Chorismate ⇌ Prephenate  (chloroplast)
   Genes: ATAre_6_3G38150

12. prephenate:NADP+ oxidoreductase(decarboxylating) (R01730), EC 1.3.1.13
   NADP+ + H+, proton + Prephenate → NADPH + CO2, carbon dioxide + 3-(4-Hydroxyphenyl)pyruvate  (chloroplast)
   Note: Imported from aragem model, gpr from Uniprot

13. L-arogenate:2-oxoglutarate aminotransferase (R01731), EC 2.6.1.57, 2.6.1.78
   Oxaloacetate + Arogenate ⇌ Aspartate + Prephenate  (chloroplast)
   Genes: At2g22250
   Note: Imported from aragem model, gpr from Uniprot

14. L-serine hydro-lyase (adding indole; L-tryptophan-forming) (R00674), EC 4.2.1.20
   Serine + Indole → H2O, water + L-Tryptophan  (chloroplast)
   Genes: (ATAre_6_3G49780 and (ATAre_6_4G34090 or ATAre_6_5G53010)) or (ATAre_6_3G49780 and (ATAre_6_4G34090 or ATAre_6_5G53010))

15. N-(5-Phospho-D-ribosyl)anthranilate:pyrophosphate phosphoribosyl-transferase (R01073), EC 2.4.2.18
   Diphosphate, Pyrophosphate + N-(5-Phospho-D-ribosyl)anthranilate ⇌ Anthranilate + 5-Phosphoribosyl 1-pyrophosphate  (chloroplast)
   Genes: ATAre_6_5G25560

16. Chorismate pyruvate-lyase (amino-accepting) (R00986), EC 4.1.3.27
   Glutamine + Chorismate → Pyruvate + Glutamate + H+, proton + Anthranilate  (chloroplast)
   Genes: (ATAre_6_5G56050 and ATAre_6_2G28600 and At3g55870 and ATAre_6_5G56050) or (ATAre_6_5G56050 and ATAre_6_2G28600 and At3g55870 and ATAre_6_5G56050) or (ATAre_6_5G56050 and ATAre_6_2G28600 and At3g55870 and ATAre_6_5G56050) or (ATAre_6_5G56050 and ATAre_6_2G28600 and ATAre_6_5G14470 and ATAre_6_5G56050) or (ATAre_6_5G56050 and ATAre_6_2G28600 and ATAre_6_5G14470 and ATAre_6_5G56050) or (ATAre_6_5G56050 and ATAre_6_2G28600 and ATAre_6_5G14470 and ATAre_6_5G56050)
   Note: GPR curated from Uniprot stating that this enzyme is aheterotetramer, and a phylogenetic tree from an MSA of allgenes from KEGG associated to this reaction to find out whichof the genes not manually curated in Uniprot is an isoform ofwhich manually curated subunit.